Fatty Acid Degradation in Bacillus subtilis subsp. subtilis str. 168
Subsystem of Mergem of Model Exported from COBRA Toolbox translated to bigg (mergem v1.1.0) (felipeg210303/Bacillus_GEMs_Paper), a genome-scale metabolic model of Bacillus subtilis subsp. subtilis str. 168. It holds 9 reactions and 14 genes.
The model file names no subsystems; reactions are grouped by the subsystem or pathway that their identifiers have in BiGG, VMH, KEGG or MetaCyc, so a group may be only a fragment of its pathway.

1. Enoyl-CoA hydratase (EC 4.2.1.17);enoyl-CoA hydratase(BSU17160);enoyl-CoA hydratase(BSU09880), EC 4.2.1.74
   (S)-3-Hydroxydodecanoyl-CoA <-> 2-trans-Dodecenoyl-CoA|trans-Dodec-2-enoyl-CoA|(2E)-Dodec-2-enoyl-CoA|(2E)-Dodecenoyl-CoA|trans-dodec-2-enoyl-coa + H2O|Water|HO-|OH-|h2o  (unknown or cytosol or extracellular)
   Genes: fadB [BSU28540] or pksH [BSU17160] or yhaR [BSU09880] or pksI [BSU17170]

2. aldehyde:NAD+oxidoreductase
   Aldehyde + H2O|Water|HO-|OH-|h2o + NAD+|NAD|Nicotinamide adenine dinucleotide|DPN|Diphosphopyridine nucleotide|Nadide|Nicotinamideadeninedinucleotide|nad -> Fattyacid + H+|h+ + NADH|DPNH|Nicotinamide adenine dinucleotide - reduced|Nicotinamideadeninedinucleotide-reduced|nadh  (unknown or cytosol or extracellular)
   Genes: dhaS [BSU19310] or ywdH [BSU37960] or aldY [BSU38830] or aldX [BSU39860]

3. primary_alcohol:NAD+oxidoreductase
   Aldehyde + H+|h+ + NADH|DPNH|Nicotinamide adenine dinucleotide - reduced|Nicotinamideadeninedinucleotide-reduced|nadh -> H2O|Water|HO-|OH-|h2o + NAD+|NAD|Nicotinamide adenine dinucleotide|DPN|Diphosphopyridine nucleotide|Nadide|Nicotinamideadeninedinucleotide|nad + Primaryalcohol  (unknown or cytosol or extracellular)
   Genes: adhB [BSU26970] or gbsB [BSU31050]

4. 3-hydroxyacyl-CoA dehydrogenase (EC 1.1.1.35)|Enoyl-CoA hydratase [isoleucine degradation] (EC 4.2.1.17), EC 1.1.1.211
   (S)-3-Hydroxyhexadecanoyl-CoA + NAD+|NAD|Nicotinamide adenine dinucleotide|DPN|Diphosphopyridine nucleotide|Nadide|Nicotinamideadeninedinucleotide|nad <-> 3-Oxopalmitoyl-CoA|3-Ketopalmitoyl-CoA|3-Oxohexadecanoyl-CoA|3-oxohexadecanoyl-coa + H+|h+ + NADH|DPNH|Nicotinamide adenine dinucleotide - reduced|Nicotinamideadeninedinucleotide-reduced|nadh  (unknown or cytosol or extracellular)
   Genes: fadN [BSU32840]

5. Acyl-CoA dehydrogenase, short-chain specific (EC 1.3.99.2), EC 1.3.1.44, 1.3.1.9
   Crotonoyl-CoA|Crotonyl-CoA|2-Butenoyl-CoA|trans-But-2-enoyl-CoA|But-2-enoyl-CoA|crotonyl-coa + H+|h+ + NADH|DPNH|Nicotinamide adenine dinucleotide - reduced|Nicotinamideadeninedinucleotide-reduced|nadh -> Butanoyl-CoA|Butyryl-CoA|butanoyl-coa + NAD+|NAD|Nicotinamide adenine dinucleotide|DPN|Diphosphopyridine nucleotide|Nadide|Nicotinamideadeninedinucleotide|nad  (unknown or cytosol or extracellular)
   Genes: acdA [BSU37170] or fadE [BSU32820] or ydbM [BSU04520]

6. 3-hydroxyacyl-CoA dehydrogenase (EC 1.1.1.35)|Enoyl-CoA hydratase [isoleucine degradation] (EC 4.2.1.17), EC 1.1.1.211
   (S)-3-Hydroxytetradecanoyl-CoA + NAD+|NAD|Nicotinamide adenine dinucleotide|DPN|Diphosphopyridine nucleotide|Nadide|Nicotinamideadeninedinucleotide|nad <-> 3-Oxotetradecanoyl-CoA|3-oxotetradecanoyl-coa + H+|h+ + NADH|DPNH|Nicotinamide adenine dinucleotide - reduced|Nicotinamideadeninedinucleotide-reduced|nadh  (unknown or cytosol or extracellular)
   Genes: fadN [BSU32840]

7. 3-hydroxyacyl-CoA dehydrogenase (EC 1.1.1.35)|Enoyl-CoA hydratase [isoleucine degradation] (EC 4.2.1.17), EC 1.1.1.211
   (S)-Hydroxydecanoyl-CoA|(S)-3-Hydroxydecanoyl-CoA + NAD+|NAD|Nicotinamide adenine dinucleotide|DPN|Diphosphopyridine nucleotide|Nadide|Nicotinamideadeninedinucleotide|nad <-> 3-Oxodecanoyl-CoA|3-oxodecanoyl-coa + H+|h+ + NADH|DPNH|Nicotinamide adenine dinucleotide - reduced|Nicotinamideadeninedinucleotide-reduced|nadh  (unknown or cytosol or extracellular)
   Genes: fadN [BSU32840]

8. Acyl-CoA dehydrogenase, short-chain specific (EC 1.3.99.2), EC 1.3.1.44
   H+|h+ + trans-Hex-2-enoyl-CoA|(2E)-Hexenoyl-CoA|trans-hex-2-enoyl-coa + NADH|DPNH|Nicotinamide adenine dinucleotide - reduced|Nicotinamideadeninedinucleotide-reduced|nadh -> Hexanoyl-CoA|hexanoyl-coa + NAD+|NAD|Nicotinamide adenine dinucleotide|DPN|Diphosphopyridine nucleotide|Nadide|Nicotinamideadeninedinucleotide|nad  (unknown or cytosol or extracellular)
   Genes: acdA [BSU37170] or fadE [BSU32820] or ydbM [BSU04520]

9. Acyl-CoA dehydrogenase, short-chain specific (EC 1.3.99.2), EC 1.3.99.3
   H+|h+ + NADH|DPNH|Nicotinamide adenine dinucleotide - reduced|Nicotinamideadeninedinucleotide-reduced|nadh + trans-Oct-2-enoyl-CoA|(2E)-Octenoyl-CoA -> NAD+|NAD|Nicotinamide adenine dinucleotide|DPN|Diphosphopyridine nucleotide|Nadide|Nicotinamideadeninedinucleotide|nad + Octanoyl-CoA|Octanoyl-CoA (n-C8:0CoA)|octanoyl-coa  (unknown or cytosol or extracellular)
   Genes: acdA [BSU37170] or fadE [BSU32820] or ydbM [BSU04520]